Inositol phosphate metabolism in Alistipes finegoldii (metagenomic species pangenome msp_0089)
Subsystem of Gut microbiome atlas model msp_0089, a genome-scale metabolic model of Alistipes finegoldii (metagenomic species pangenome msp_0089). It holds 4 reactions.
The model file names no subsystems; reactions are grouped by the subsystem or pathway that their identifiers have in BiGG, VMH, KEGG or MetaCyc, so a group may be only a fragment of its pathway.

reaction | equation | compartment | EC | gene rule | PMID
myo-Inositol 4-phosphate phosphahydrolase | H2O + Inositol 4-phosphate => Phosphate + H+ + L-Inositol | cytosol | 3.1.3.25 | - | -
1-Phosphatidyl-D-myo-inositol inositolphosphohydrolase | H2O + 1-Phosphatidyl-myo-inositol => Inositol 1-phosphate + 1,2-Diacyl-sn-glycerol | cytosol | 3.1.4.3, 4.6.1.13 | - | -
myo-Inositol 1-phosphate phosphahydrolase | H2O + Inositol 1-phosphate => Phosphate + H+ + L-Inositol | cytosol | 3.1.3.25 | - | -
ATP:1-Phosphatidyl-1D-myo-inositol 4-phosphotransferase | ATP + 1-Phosphatidyl-myo-inositol => ADP + Phosphatidylinositol 4-phosphate | cytosol | 2.7.1.67 | - | -